Valine, leucine and isoleucine degradation in Lactobacillus sp. UMNPBX9
Subsystem of Lactobacillus sp. UMNPBX9 (Tjmoutinho/Lactobacillus), a genome-scale metabolic model of Lactobacillus sp. UMNPBX9. It holds 3 reactions and 1 gene.
The model file names no subsystems; reactions are grouped by the subsystem or pathway that their identifiers have in BiGG, VMH, KEGG or MetaCyc, so a group may be only a fragment of its pathway.

1. L-Isoleucine:2-oxoglutarate aminotransferase, EC 2.6.1.42
   2-Oxoglutarate + L-Isoleucine ⇌ L-Glutamate + 3MOP  (cytosol)
   Genes: 2042038_._3_._peg_._1972

2. L-Valine:2-oxoglutarate aminotransferase, EC 2.6.1.42, 2.6.1.6
   2-Oxoglutarate + L-Valine ⇌ L-Glutamate + 3-Methyl-2-oxobutanoate  (cytosol)
   Genes: 2042038_._3_._peg_._1972

3. L-Leucine:2-oxoglutarate aminotransferase, EC 2.6.1.42, 2.6.1.6, 2.6.1.67
   2-Oxoglutarate + L-Leucine ⇌ L-Glutamate + 4MOP  (cytosol)
   Genes: 2042038_._3_._peg_._1972